Phenylalanine metabolism in Thiomicrospira crunogena (strain XCL-2)
Subsystem of Path2Models BMID000000140611, a genome-scale metabolic model of Thiomicrospira crunogena (strain XCL-2). It holds 7 reactions and 8 genes.
The model assigns no subsystems; reactions are grouped by the KEGG pathway of their KEGG reaction, so a group may be only a fragment of its pathway. Arrows are two-way because the pipeline did not curate directions.

1. L-Phenylalanine:2-oxoglutarate aminotransferase (MNXR32168_i), EC 2.6.1.1, 2.6.1.24, 2.6.1.42, 2.6.1.5, 2.6.1.57, 2.6.1.58, 2.6.1.60, 2.6.1.7, 2.6.1.9
   2-oxoglutarate + L-phenylalanine ⇌ keto-phenylpyruvate + L-glutamate  (intracellular)
   Genes: Tcr_0591 or Tcr_1194 or Tcr_1755
   KEGG R00694

2. D-Phenylalanine:2-oxoglutarate aminotransferase (MNXR14849_i), EC 2.6.1.21
   2-oxoglutarate + D-phenylalanine zwitterion ⇌ keto-phenylpyruvate + D-glutamate  (intracellular)
   Genes: Tcr_1636
   KEGG R01582

3. L-phenylalanine:NAD+ oxidoreductase (deaminating) (MNXR7121_i), EC 1.4.1.20, 1.4.1.9
   H2O + NAD(+) + L-phenylalanine ⇌ H(+) + NADH(2-) + NH4(+) + keto-phenylpyruvate  (intracellular)
   Genes: Tcr_0591 or Tcr_1194 or Tcr_1755
   KEGG R00688

4. acetaldehyde:NAD+ oxidoreductase (CoA-acetylating) (MNXR353_i), EC 1.2.1.10
   H(+) + NADH(2-) + acetyl-CoA(4-) ⇌ CoA + acetaldehyde + NAD(+)  (intracellular)
   Genes: MetaCyc_GHE8_222_MONOMER or MetaCyc_GHE8_1937_MONOMER
   KEGG R00228

5. L-Phenylalanine:oxygen oxidoreductase (deaminating) (MNXR10200_i), EC 1.4.3.2
   H2O + dioxygen + L-phenylalanine ⇌ NH4(+) + keto-phenylpyruvate + hydrogen peroxide  (intracellular)
   Genes: Tcr_0591 or Tcr_1194 or Tcr_1755
   KEGG R00689

6. L-phenylalanine:pyruvate aminotransferase (MNXR8072_i), EC 2.6.1.58
   pyruvate + L-phenylalanine ⇌ keto-phenylpyruvate + L-alanine zwitterion  (intracellular)
   Genes: Tcr_0591 or Tcr_1194 or Tcr_1755
   KEGG R00692

7. N-Benzoylglycine amidohydrolase (MNXR3787_i), EC 3.5.1.32
   benzoate + glycine ⇌ N-benzoylglycine + H2O  (intracellular)
   Genes: Tcr_0219 or MetaCyc_GHE8_219_MONOMER
   KEGG R01424

Genes: Tcr_0591, Tcr_1194, Tcr_1755, Tcr_1636, Tcr_0219, MetaCyc_GHE8_219_MONOMER, MetaCyc_GHE8_222_MONOMER, MetaCyc_GHE8_1937_MONOMER